Threonine and Lysine Metabolism in an organism or community that the file does not name
Subsystem of ModelinRefCondition_ade (SystemsBioinformatics/cbmpy), a genome-scale metabolic model of an organism or community that the file does not name. It holds 10 reactions.
The model file names no subsystems; reactions are grouped by the subsystem or pathway that their identifiers have in BiGG, VMH, KEGG or MetaCyc, so a group may be only a fragment of its pathway.

- ATP + L-Homoserine -> ADP + H+ + O-Phospho-L-homoserine in the cytosol. homoserine kinase (EC 2.7.1.39), no gene assigned.
- H2O + O-Phospho-L-homoserine -> Phosphate + L-Threonine in the cytosol. threonine synthase (EC 4.2.3.1), no gene assigned.
- H2O + N-Succinyl-LL-2,6-diaminoheptanedioate -> LL-2,6-Diaminoheptanedioate + Succinate in the cytosol. succinyl-diaminopimelate desuccinylase (EC 3.5.1.18), no gene assigned.
- LL-2,6-Diaminoheptanedioate <-> meso-2,6-Diaminoheptanedioate in the cytosol. diaminopimelate epimerase (EC 5.1.1.7), no gene assigned.
- H+ + meso-2,6-Diaminoheptanedioate -> CO2 + L-Lysine in the cytosol. diaminopimelate decarboxylase (EC 4.1.1.20), no gene assigned.
- H+ + L-Lysine -> CO2 + 1,5-Diaminopentane in the cytosol. lysine decarboxylase (EC 4.1.1.18), no gene assigned.
- 2-Oxoglutarate + N-Succinyl-LL-2,6-diaminoheptanedioate <-> L-Glutamate + N-Succinyl-2-L-amino-6-oxoheptanedioate in the cytosol. succinyldiaminopimelate transaminase (EC 2.6.1.17), no gene assigned.
- Pyruvate + L-Aspartate 4-semialdehyde -> H+ + 2 H2O + 2,3-Dihydrodipicolinate in the cytosol. dihydrodipicolinate synthase, no gene assigned.
- H+ + NADPH + 2,3-Dihydrodipicolinate -> NADP+ + 2,3,4,5-Tetrahydrodipicolinate in the cytosol. dihydrodipicolinate reductase (NADPH) (EC 1.3.1.26), no gene assigned.
- H2O + 2,3,4,5-Tetrahydrodipicolinate + Succinyl-CoA -> CoA + N-Succinyl-2-L-amino-6-oxoheptanedioate in the cytosol. tetrahydrodipicolinate succinylase (EC 2.3.1.117), no gene assigned.